Glyoxylate and dicarboxylate metabolism - Streptomyces sp. Sge12
KEGG pathway stsg00630
Organism: Streptomyces sp. Sge12 (Prokaryotes > Bacteria > Actinomycetota > Streptomyces)
Genes are placed on KEGG's reference pathway by orthology. The organism may not use every step.
Only part of this genome's gene assignments is listed here.
Class: Metabolism > Carbohydrate metabolism

Reactions
* Propanoyl-CoA => (S)-Methylmalonyl-CoA. ATP + Propanoyl-CoA + HCO3- <=> ADP + Orthophosphate + (S)-Methylmalonyl-CoA (R01859, EC 6.4.1.3). Catalysed by acyl-CoA carboxylase epsilon subunit: B6R96_13800.
* Hydrogen peroxide => Oxygen. 2 Hydrogen peroxide <=> Oxygen + 2 H2O (R00009, EC 1.11.1.6). Catalysed by catalase: B6R96_07560, B6R96_12515, B6R96_34480.
* Acetyl-CoA + Oxaloacetate <=> Citrate. Citrate + CoA <=> Acetyl-CoA + H2O + Oxaloacetate (R00351, EC 2.3.3.1). Catalysed by citrate synthase: B6R96_09465, B6R96_09470.
* Hydroxypyruvate <=> 2-Hydroxy-3-oxopropanoate (R01394, EC 5.3.1.22). Catalysed by hydroxypyruvate isomerase: B6R96_07550.

Modules complete in this genome
* Glyoxylate cycle (M00012)
